One subsystem of Lactobacillus plantarum strain MPL16 (Tjmoutinho/Lactobacillus), a genome-scale metabolic model of Lactiplantibacillus plantarum: 7 reactions and 5 genes.
The model file names no subsystems; reactions are grouped by the subsystem or pathway that their identifiers have in BiGG, VMH, KEGG or MetaCyc, so a group may be only a fragment of its pathway.

1. D-erythrose 4-phosphate:NAD+ oxidoreductase, EC 1.2.1.72
   H2O + NAD + D-Erythrose4-phosphate -> NADH + 2 H+ + 4-Phosphoerythronate  (cytosol)
   Genes: 1590_._267_._peg_._3016 or 1590_._267_._peg_._440

2. ATP:pyridoxal 5'-phosphotransferase, EC 2.7.1.35
   ATP + Pyridoxal <-> ADP + Pyridoxal phosphate + H+  (cytosol)
   Genes: 1590_._267_._peg_._1518

3. O-Phospho-4-hydroxy-L-threonine phospho-lyase (adding water), EC 4.2.3.1
   H2O + 4-(Phosphonooxy)-threonine -> Phosphate + 4-Hydroxy-L-threonine  (cytosol)
   Genes: 1590_._267_._peg_._533

4. ATP:pyridoxine 5'-phosphotransferase, EC 2.7.1.-, 2.7.1.35
   ATP + Pyridoxol <-> ADP + H+ + Pyridoxine phosphate  (cytosol)
   Genes: 1590_._267_._peg_._1518

5. ATP:pyridoxal 5'-phosphotransferase, EC 2.7.1.35
   ATP + PM <-> ADP + H+ + Pyridoxamine phosphate  (cytosol)
   Genes: 1590_._267_._peg_._1518

6. O-Phospho-4-hydroxy-L-threonine:2-oxoglutarate aminotransferase, EC 2.6.1.52
   2-Oxoglutarate + 4-(Phosphonooxy)-threonine <-> L-Glutamate + 2-Oxo-3-hydroxy-4-phosphobutanoate  (cytosol)
   Genes: 1590_._267_._peg_._835

7. Pyridoxal 5-phosphate synthase
   L-Glutamine + Glyceraldehyde3-phosphate + D-Ribulose5-phosphate -> 3 H2O + Phosphate + Pyridoxal phosphate + L-Glutamate + H+  (cytosol)

Genes: 1590_._267_._peg_._3016, 1590_._267_._peg_._440, 1590_._267_._peg_._1518, 1590_._267_._peg_._533, 1590_._267_._peg_._835

Subsystem: Vitamin B6 metabolism